# Biosynthesis of various antibiotics - Bacillus sp. LM 4-2
KEGG pathway balm00998
Organism: Bacillus sp. LM 4-2 (Prokaryotes > Bacteria > Bacilli > Bacillus)
Projected from a reference pathway through KEGG orthologs, so not all of it need apply to this organism.
Class: Metabolism > Biosynthesis of other secondary metabolites

## Bacilysin biosynthesis, prephenate => bacilysin (module M00787, complete in this genome)
1) Prephenate => 3-[(4R)-4-Hydroxycyclohexa-1,5-dien-1-yl]-2-oxopropanoate. Prephenate <=> 3-[(4R)-4-Hydroxycyclohexa-1,5-dien-1-yl]-2-oxopropanoate + CO2 (R10934, EC 4.1.1.100). Catalysed by prephenate decarboxylase: BsLM_3804.
2) 3-[(4R)-4-Hydroxycyclohexa-1,5-dien-1-yl]-2-oxopropanoate <=> 3-[(1E,4R)-4-Hydroxycyclohex-2-en-1-ylidene]-2-oxopropanoate (R11065, EC 5.3.3.19). Catalysed by 3-[(4R)-4-hydroxycyclohexa-1,5-dien-1-yl]-2-oxopropanoate isomerase: BsLM_3803.
3) 3-[(1E,4R)-4-Hydroxycyclohex-2-en-1-ylidene]-2-oxopropanoate => (3E)-3-[(1R,5R,6S)-5-Hydroxy-7-oxabicyclo[4.1.0]heptan-2-ylidene]-2-oxopropanoate. Reaction R11066. No gene is listed for this step.
4) (3E)-3-[(1R,5R,6S)-5-Hydroxy-7-oxabicyclo[4.1.0]heptan-2-ylidene]-2-oxopropanoate => 3-[(1R,2S,5R,6S)-5-Hydroxy-7-oxabicyclo[4.1.0]heptan-2-yl]-2-oxopropanoate. (3E)-3-[(1R,5R,6S)-5-Hydroxy-7-oxabicyclo[4.1.0]heptan-2-ylidene]-2-oxopropanoate + NADH + H+ <=> 3-[(1R,2S,5R,6S)-5-Hydroxy-7-oxabicyclo[4.1.0]heptan-2-yl]-2-oxopropanoate + NAD+ (R11067). Catalysed by bacilysin biosynthesis oxidoreductase BacG: BsLM_3798.
5) 3-[(1R,2S,5R,6S)-5-Hydroxy-7-oxabicyclo[4.1.0]heptan-2-yl]-2-oxopropanoate => L-Dihydroanticapsin. 3-[(1R,2S,5R,6S)-5-Hydroxy-7-oxabicyclo[4.1.0]heptan-2-yl]-2-oxopropanoate + L-Phenylalanine <=> L-Dihydroanticapsin + Phenylpyruvate (R11068). Catalysed by bacilysin biosynthesis transaminase BacF: BsLM_3799.
6) L-Dihydroanticapsin => L-Anticapsin. L-Dihydroanticapsin + NAD+ <=> L-Anticapsin + NADH + H+ (R10917, EC 1.1.1.385). Catalysed by dihydroanticapsin dehydrogenase: BsLM_3802.
7) L-Anticapsin => Bacilysin. L-Anticapsin + L-Alanine + ATP <=> Bacilysin + Orthophosphate + ADP (R11064, EC 6.3.2.49). Catalysed by L-alanine-L-anticapsin ligase: BsLM_3801.

## Kanosamine biosynthesis, glucose-6P => kanosamine (module M00877, complete in this genome)
1) D-Glucose 6-phosphate => 3-Dehydro-D-glucose 6-phosphate. D-Glucose 6-phosphate + NAD+ <=> 3-Dehydro-D-glucose 6-phosphate + NADH + H+ (R10519, EC 1.1.1.361). Catalysed by glucose-6-phosphate 3-dehydrogenase: BsLM_1096.
2) 3-Dehydro-D-glucose 6-phosphate => Kanosamine 6-phosphate. Kanosamine 6-phosphate + 2-Oxoglutarate <=> 3-Dehydro-D-glucose 6-phosphate + L-Glutamate (R10698, EC 2.6.1.104). Catalysed by 3-dehydro-glucose-6-phosphate---glutamate transaminase: BsLM_1098.
3) Kanosamine 6-phosphate => Kanosamine. Kanosamine 6-phosphate + H2O <=> Kanosamine + Orthophosphate (R10547, EC 3.1.3.92). Catalysed by kanosamine-6-phosphate phosphatase: BsLM_1097.

## Further reactions
- Anthraniloyl-CoA => 2-Methylquinolin-4-ol. Anthraniloyl-CoA + 2 Malonyl-CoA <=> 2-Methylquinolin-4-ol + 3 CO2 + 3 CoA (R12049, EC 2.3.1.-). Catalysed by acyl carrier protein: BsLM_1689.

## Modules complete in this genome
- Kanosamine biosynthesis, glucose-6P => kanosamine (M00877)
- Bacilysin biosynthesis, prephenate => bacilysin (M00787)
